Other Amino Acid Metabolism in an organism or community that the file does not name
Subsystem of SRR9206212.asm1 (Gibbons-Lab/2021_microbiome_course_data), a genome-scale metabolic model of an organism or community that the file does not name. It holds 5 reactions and 7 genes.
The model file names no subsystems; reactions are grouped by the subsystem or pathway that their identifiers have in BiGG, VMH, KEGG or MetaCyc, so a group may be only a fragment of its pathway.

reaction | equation | compartment | EC | gene rule | PMID
4 acetamidobutyrate deacetylase | 4 Acetamidobutanoate + H2O => 4-Aminobutanoate + Acetate | cytosol | 3.5.1.63 | - | -
Amidase | Acetamide + H2O => Acetate + Ammonium | cytosol | 3.5.1.4 | k79_1055_21 or k79_259_10 or k79_359_115 or k79_579_13 | -
Choline dehydrogenase | Choline + NAD+ => Betaine aldehyde + H+ + NADH | cytosol | 1.1.1.1 | k79_401_91 or k79_448_1 | -
D amino acid oxidase | D-Alanine + H2O + O2 => Hydrogen peroxide + Ammonium + Pyruvate | cytosol | 1.4.3.19, 1.4.3.3 | k79_340_41 | -
NH4OH dissociation | H+ + Ammonium hydroxide <=> H2O + Ammonium | cytosol | - | - | -

Genes: k79_1055_21, k79_259_10, k79_359_115, k79_579_13, k79_401_91, k79_448_1, k79_340_41